RNA polymerase - Dehalococcoides mccartyi CG1
KEGG pathway dmx03020
Organism: Dehalococcoides mccartyi CG1 (Prokaryotes > Bacteria > Chloroflexota > Dehalococcoides)
Derived from the reference map by orthology, which does not show that the pathway is active here.
Class: Genetic Information Processing > Transcription

[Genes]
- X792_02940: DNA-directed RNA polymerase subunit beta [K03043; EC 2.7.7.6]
- X792_02945: DNA-directed RNA polymerase subunit beta' [K03046; EC 2.7.7.6]
- X792_02430: DNA-directed RNA polymerase subunit alpha [K03040; EC 2.7.7.6]
